One subsystem of Gut microbiome atlas model msp_0562, a genome-scale metabolic model of Enorma massiliensis (metagenomic species pangenome msp_0562): 5 reactions.
The model file names no subsystems; reactions are grouped by the subsystem or pathway that their identifiers have in BiGG, VMH, KEGG or MetaCyc, so a group may be only a fragment of its pathway.

1. Selenomethionine methanethiol-lyase (deaminating), EC 4.4.1.11
   H2O + Selenomethionine ⇌ NH3 + 2-Oxobutyrate + Methaneselenol  (cytosol)

2. O-Succinyl-L-homoserine succinate-lyase (adding cysteine), EC 2.5.1.48
   Selenocysteine + O-Succinylhomoserine ⇌ Succinate + H+ + Selenocystathionine  (cytosol)

3. Selenocystathionine L-homocysteine-lyase (deaminating), EC 4.4.1.8
   H2O + Selenocystathionine → NH3 + Pyruvate + Selenohomocysteine  (cytosol)

4. O-Phosphorylhomoserine succinate-lyase (adding cysteine), EC 2.5.1.48
   Selenocysteine + O-Phosphorylhomoserine ⇌ Phosphate + H+ + Selenocystathionine  (cytosol)

5. Hydrogen selenide:NADP+ oxidoreductase, EC 1.8.1.-
   3 NADPH + 3 H+ + Selenite → 3 H2O + 3 NADP + Selenide  (cytosol)

Subsystem: Selenocompound metabolism